# Cardiolipin Biosynthesis CL(11:0/19:0/i-20:0/25:0) (SMP0259850)

Organism: Mus musculus
Category: Metabolite Pathway / Metabolic

## Description
Cardiolipin (CL) is an important component of the inner mitochondrial membrane where it constitutes about 20% of the total lipid composition. It is essential for the optimal function of numerous enzymes that are involved in mitochondrial energy metabolism (Wikipedia). Cardiolipin biosynthesis occurs mainly in the mitochondria, but there also exists an alternative synthesis route for CDP-diacylglycerol that takes place in the endoplasmic reticulum. This second route may supplement this pathway. All membrane-localized enzymes are coloured dark green in the image. First, dihydroxyacetone phosphate (or glycerone phosphate) from glycolysis is used by the cytosolic enzyme glycerol-3-phosphate dehydrogenase [NAD(+)] to synthesize sn-glycerol 3-phosphate. Second, the mitochondrial outer membrane enzyme glycerol-3-phosphate acyltransferase esterifies an acyl-group to the sn-1 position of sn-glycerol 3-phosphate to form 1-acyl-sn-glycerol 3-phosphate (lysophosphatidic acid or LPA). Third, the enzyme 1-acyl-sn-glycerol-3-phosphate acyltransferase converts LPA into phosphatidic acid (PA or 1,2-diacyl-sn-glycerol 3-phosphate) by esterifying an acyl-group to the sn-2 position of the glycerol backbone. PA is then transferred to the inner mitochondrial membrane to continue cardiolipin synthesis. Fourth, magnesium-dependent phosphatidate cytidylyltransferase catalyzes the conversion of PA into CDP-diacylglycerol. Fifth, CDP-diacylglycerol--glycerol-3-phosphate 3-phosphatidyltransferase synthesizes phosphatidylglycerophosphate (PGP). Sixth, phosphatidylglycerophosphatase and protein-tyrosine phosphatase dephosphorylates PGP to form phosphatidylglycerol (PG). Last, cardiolipin synthase catalyzes the synthesis of cardiolipin by transferring a phosphatidyl group from a second CDP-diacylglycerol to PG. It requires a divalent metal cation cofactor.

## References
PMID 3027100, PMID 3755721, PMID 3015943, PMID 1721057, PMID 16682971, PMID 16141072